blankName (saracardoso/Metabolic_Models): Pantothenate and CoA biosynthesis
Organism: Homo sapiens
19 reactions and 15 genes.

- ATP + pantetheine => ADP + H+ + phosphopantetheine in the mitochondria. MAR04715 (EC 2.7.1.33, 2.7.1.34), encoded by PANK3 or PANK2 or PANK1 or PANK4. PMID 13163064, 15105273, 15659606. Closed in the default model.
- ATP + H+ + phosphopantetheine => dephospho-CoA + PPi in the mitochondria. MAR04734 (EC 2.7.7.3), encoded by COASY. PMID 11923312, 11994049, 13163064, 15893380.
- ATP + dephospho-CoA => ADP + CoA + H+ in the mitochondria. MAR04058 (EC 2.7.1.24), encoded by COASY. PMID 11923312, 11994049, 13163064, 15893380.
- (R)-4-phosphopantothenoyl-cysteine + ADP + H+ <=> ATP + N-pantothenoylcysteine in the mitochondria. MAR04731 (EC 2.7.1.33), encoded by PANK3 or PANK2 or PANK1 or PANK4. PMID 10625688, 13630913, 15105273, 15659606, 16040613.
- (R)-4-phosphopantothenoyl-cysteine + H+ => CO2 + phosphopantetheine in the mitochondria. MAR04733 (EC 4.1.1.36), encoded by PPCDC. PMID 11923312, 13630913, 15893380, 4459135, 6061681.
- CoA + H2O => dephospho-CoA + Pi in the lysosome. MAR07731 (EC 3.1.3.2), encoded by ACP2. Closed in the default model.
- ATP + dephospho-CoA => ADP + CoA + H+ in the cytosol. MAR03871 (EC 2.7.1.24), encoded by COASY. PMID 11923312, 11994049, 13163064, 15893380.
- [ACP] + H2O => apo-[ACP] + H+ + phosphopantetheine in the cytosol. MAR04498 (EC 3.1.4.14), no gene assigned. PMID 220505, 5671058.
- apo-[ACP] + CoA => [ACP] + H+ + PAP in the cytosol. MAR04500 (EC 2.7.8.-), encoded by AASDHPPT. PMID 12815048, 4561013.
- ATP + H+ + phosphopantetheine <=> dephospho-CoA + PPi in the cytosol. MAR04727 (EC 2.7.7.3), encoded by COASY. PMID 11923312, 11994049, 13163064, 15893380.
- dephospho-CoA + H2O => AMP + 2 H+ + phosphopantetheine in the cytosol. MAR04732 (EC 3.6.1.9), encoded by ENPP3 or ENPP1. PMID 11579996, 11946484. Closed in the default model.
- H2O + phosphopantetheine => pantetheine + Pi in the cytosol. MAR08792, no gene assigned. Closed in the default model.
- ATP + pantetheine => ADP + H+ + phosphopantetheine in the cytosol. MAR04714 (EC 2.7.1.33, 2.7.1.34), encoded by PANK3 or PANK2 or PANK1 or PANK4. PMID 13163064, 15105273, 15659606. Closed in the default model.
- H2O + pantetheine => cysteamine + pantothenate in the cytosol. MAR04717 (EC 3.5.1.92), encoded by VNN1 or VNN2. PMID 13163064. Closed in the default model.
- ATP + pantothenate => ADP + D-4-phosphopantothenate + H+ in the cytosol. MAR04718 (EC 2.7.1.33), encoded by PANK3 or PANK2 or PANK1 or PANK4. PMID 10625688, 11923312, 13630913, 15105273, 15659606, 15893380, 16040613, 17242360, 2995137, 2999132, 4337331, 7084227.
- CTP + cysteine + D-4-phosphopantothenate => (R)-4-phosphopantothenoyl-cysteine + CMP + H+ + PPi in the cytosol. MAR04723 (EC 6.3.2.5), encoded by PPCS. PMID 11923312, 12906824, 15893380.
- (R)-4-phosphopantothenoyl-cysteine + H+ => CO2 + phosphopantetheine in the cytosol. MAR04725 (EC 4.1.1.36), encoded by PPCDC. PMID 11923312, 13630913, 15893380, 4459135, 6061681.
- (R)-4-phosphopantothenoyl-cysteine + ADP + H+ <=> ATP + N-pantothenoylcysteine in the cytosol. MAR04730 (EC 2.7.1.33), encoded by PANK3 or PANK2 or PANK1 or PANK4. PMID 10625688, 13630913, 15105273, 15659606, 16040613.
- H+ + N-pantothenoylcysteine => CO2 + pantetheine in the cytosol. MAR04716 (EC 4.1.1.30), encoded by GCDH or SYCE2. PMID 13163064. Closed in the default model.